Alternate Carbon Metabolism in an organism or community that the file does not name
Subsystem of ECOR55_model (tsuruubi/ECORMA), a genome-scale metabolic model of an organism or community that the file does not name. It holds 186 reactions and 219 genes.
The model file names no subsystems; reactions are grouped by the subsystem or pathway that their identifiers have in BiGG, VMH, KEGG or MetaCyc, so a group may be only a fragment of its pathway.

reaction | equation | compartment | EC | gene rule | PMID
13PPDH2: 1,3-propanediol dehydrogenase | 3-Hydroxypropanal + H+ + NADPH <-> 1,3-Propanediol + NADP+ | cytosol | - | ECOR55_cds_1028 | -
2HH24DDH1: 2hh24dd hydratase | 2-Hydroxyhepta-2-4-dienedioate + H2O -> 2,4-Dihydroxyhept-2-enedioate | cytosol | - | - | -
DHEDAA: 2,4-dihydroxyhept-2-ene-1,7-dioic acid aldolase | 2,4-Dihydroxyhept-2-enedioate -> Pyruvate + Succinic semialdehyde | cytosol | 4.1.2.52 | ECOR55_cds_0309 | -
DDPGALA: 2-dehydro-3-deoxy-6-phosphogalactonate aldolase | 2-Dehydro-3-deoxy-D-galactonate 6-phosphate <-> Glyceraldehyde 3-phosphate + Pyruvate | cytosol | 4.1.2.21, 4.1.2.55 | ECOR55_cds_3825 | -
GAPP: Glyceraldehyde-3-phosphate phosphatase | Glyceraldehyde 3-phosphate + H2O -> D-Glyceraldehyde + Phosphate | cytosol | - | ECOR55_cds_2136 | -
ALCD19: Alcohol dehydrogenase (glycerol) | D-Glyceraldehyde + H+ + NADH <-> Glycerol + NAD+ | cytosol | 1.1.1.21, 1.1.1.72 | ECOR55_cds_2347 or ECOR55_cds_3413 or ECOR55_cds_4532 | -
GLYCDx: Glycerol dehydrogenase | Glycerol + NAD+ -> Dihydroxyacetone + H+ + NADH | cytosol | 1.1.1.6 | ECOR55_cds_1514 or ECOR55_cds_3628 | -
DHAPT: Dihydroxyacetone phosphotransferase | Dihydroxyacetone + Phosphoenolpyruvate -> Dihydroxyacetone phosphate + Pyruvate | cytosol | 2.7.1.121 | (ECOR55_cds_3077 and ECOR55_cds_3630) or (ECOR55_cds_0157 and ECOR55_cds_0158 and ECOR55_cds_1235) or (ECOR55_cds_0157 and ECOR55_cds_0158 and ECOR55_cds_2301 and ECOR55_cds_2302 and ECOR55_cds_2303) | -
ALKP: Alkaline phosphatase | Dihydroxyacetone phosphate + H2O -> Dihydroxyacetone + Phosphate | cytosol | 3.1.3.1, 3.1.3.2 | ECOR55_cds_0240 or ECOR55_cds_1864 | -
FCLPA: L-fuculose 1-phosphate aldolase | L-Fuculose 1-phosphate <-> Dihydroxyacetone phosphate + L-Lactaldehyde | cytosol | 4.1.2.17 | ECOR55_cds_1760 or ECOR55_cds_1818 | -
G3PD2: Glycerol-3-phosphate dehydrogenase (NADP) | Glycerol 3-phosphate + NADP+ <-> Dihydroxyacetone phosphate + H+ + NADPH | cytosol | 1.1.1.94 | ECOR55_cds_3324 | -
RMPA: Rhamnulose-1-phosphate aldolase | L-Rhamnulose 1-phosphate <-> Dihydroxyacetone phosphate + L-Lactaldehyde | cytosol | 4.1.2.19 | ECOR55_cds_3580 | -
TGBPA: Tagatose-bisphosphate aldolase | D-Tagatose 1,6-biphosphate <-> Dihydroxyacetone phosphate + Glyceraldehyde 3-phosphate | cytosol | 4.1.2.40 | ECOR55_cds_1286 or ECOR55_cds_3076 or (ECOR55_cds_0462 and ECOR55_cds_0463) or (ECOR55_cds_1165 and ECOR55_cds_1172) | -
LCADi: Lactaldehyde dehydrogenase | H2O + L-Lactaldehyde + NAD+ -> 2 H+ + L-Lactate + NADH | cytosol | 1.2.1.22 | ECOR55_cds_4357 | -
LCARS: Lacaldehyde reductase (S-propane-1,2-diol forming) | H+ + L-Lactaldehyde + NADH <-> (S)-Propane-1,2-diol + NAD+ | cytosol | 1.1.1.77 | ECOR55_cds_1761 | -
LCARSyi: Lacaldehyde reductase (S-propane-1,2-diol forming) | H+ + L-Lactaldehyde + NADPH -> (S)-Propane-1,2-diol + NADP+ | cytosol | - | ECOR55_cds_3429 | -
MCITL2: Methylisocitrate lyase | Methylisocitrate <-> Pyruvate + Succinate | cytosol | 4.1.3.30 | ECOR55_cds_3425 | -
GLYK: Glycerol kinase | ATP + Glycerol -> ADP + Glycerol 3-phosphate + H+ | cytosol | 2.7.1.30 | ECOR55_cds_3604 | -
G3PT: Glycerol-3-phosphatase | Glycerol 3-phosphate + H2O -> Glycerol + Phosphate | cytosol | 3.1.3.2, 3.1.3.21 | ECOR55_cds_0602 or ECOR55_cds_1574 | -
AAMYL: Alpha-amylase | 1,4-alpha-D-glucan -> Maltohexaose | cytosol | - | ECOR55_cds_1935 | -
AMALT4: Amylomaltase (maltohexaose) | Maltose + Maltohexaose -> D-Glucose + Maltoheptaose | cytosol | 2.4.1.25 | ECOR55_cds_3154 | -
XYLI2: Xylose isomerase | D-Glucose <-> D-Fructose | cytosol | 5.3.1.5 | ECOR55_cds_3284 | -
HEX7: Hexokinase (D-fructose:ATP) | ATP + D-Fructose -> ADP + D-Fructose 6-phosphate + H+ | cytosol | 2.7.1.1, 2.7.1.4 | ECOR55_cds_1282 or ECOR55_cds_1288 or ECOR55_cds_1338 or ECOR55_cds_3390 | -
ALLULPE: Allulose 6-phosphate epimerase | Allulose 6-phosphate <-> D-Fructose 6-phosphate | cytosol | 5.1.3.- | ECOR55_cds_2631 | -
F6PP: D-fructose 6-phosphate phosphatase | D-Fructose 6-phosphate + H2O -> D-Fructose + Phosphate | cytosol | - | ECOR55_cds_0263 or ECOR55_cds_0602 or ECOR55_cds_1864 or ECOR55_cds_3698 or ECOR55_cds_3821 | -
M1PD: Mannitol-1-phosphate 5-dehydrogenase | D-Mannitol 1-phosphate + NAD+ <-> D-Fructose 6-phosphate + H+ + NADH | cytosol | 1.1.1.17 | ECOR55_cds_3313 | -
MAN6PI: Mannose-6-phosphate isomerase | D-Mannose 6-phosphate <-> D-Fructose 6-phosphate | cytosol | 5.3.1.8 | ECOR55_cds_4244 | -
SBTPD: Sorbitol-6-phosphate dehydrogenase | NAD+ + D-Sorbitol 6-phosphate <-> D-Fructose 6-phosphate + H+ + NADH | cytosol | 1.1.1.140 | ECOR55_cds_1854 | -
MLTG5: Maltodextrin glucosidase (maltoheptaose) | H2O + Maltoheptaose -> D-Glucose + Maltohexaose | cytosol | 3.2.1.20 | ECOR55_cds_1346 | -
MLTG4: Maltodextrin glucosidase (maltohexaose) | H2O + Maltohexaose -> D-Glucose + Maltopentaose | cytosol | 3.2.1.20 | ECOR55_cds_1346 | -
AMALT3: Amylomaltase (maltopentaose) | Maltose + Maltopentaose -> D-Glucose + Maltohexaose | cytosol | 2.4.1.25 | ECOR55_cds_3154 | -
MLTP2: Maltodextrin phosphorylase (maltohexaose) | Maltohexaose + Phosphate <-> D-Glucose 1-phosphate + Maltopentaose | cytosol | 2.4.1.1 | ECOR55_cds_3153 | -
MLTP1: Maltodextrin phosphorylase (maltopentaose) | Maltopentaose + Phosphate <-> D-Glucose 1-phosphate + Maltotetraose | cytosol | 2.4.1.1 | ECOR55_cds_3153 | -
MLTP3: Maltodextrin phosphorylase (maltoheptaose) | Maltoheptaose + Phosphate <-> D-Glucose 1-phosphate + Maltohexaose | cytosol | 2.4.1.1 | ECOR55_cds_3153 | -
PGMT: Phosphoglucomutase | D-Glucose 1-phosphate <-> D-Glucose 6-phosphate | cytosol | 5.4.2.2, 5.4.2.5, 5.4.2.8 | ECOR55_cds_1596 or ECOR55_cds_1864 or ECOR55_cds_2424 | -
FRULYSDG: Fructoselysine phosphate deglycase | Fructoselysine Phosphate + H2O <-> D-Glucose 6-phosphate + L-Lysine | cytosol | - | - | -
TRE6PS: Alpha,alpha-trehalose-phosphate synthase (UDP-forming) | D-Glucose 6-phosphate + UDPglucose -> H+ + Alpha,alpha'-Trehalose 6-phosphate + UDP | cytosol | 2.4.1.15 | ECOR55_cds_1964 | -
TRE6PH: Trehalose-6-phosphate hydrolase | H2O + Alpha,alpha'-Trehalose 6-phosphate -> D-Glucose 6-phosphate + D-Glucose | cytosol | 3.2.1.122, 3.2.1.93 | ECOR55_cds_2788 | -
TRE6PP: Trehalose-phosphatase | H2O + Alpha,alpha'-Trehalose 6-phosphate -> Phosphate + Trehalose | cytosol | 3.1.3.12 | ECOR55_cds_1963 or ECOR55_cds_4622 | -
MTI: Maltose trehalose isomerase | Trehalose <-> Maltose | cytosol | 5.4.99.16 | ECOR55_cds_2416 | -
AMALT1: Amylomaltase (maltotriose) | Maltose + Maltotriose -> D-Glucose + Maltotetraose | cytosol | 2.4.1.25 | ECOR55_cds_3154 | -
AMALT2: Amylomaltase (maltotetraose) | Maltose + Maltotetraose -> D-Glucose + Maltopentaose | cytosol | 2.4.1.25 | ECOR55_cds_3154 | -
MLTG3: Maltodextrin glucosidase (maltopentaose) | H2O + Maltopentaose -> D-Glucose + Maltotetraose | cytosol | 3.2.1.20, 3.2.1.74 | ECOR55_cds_1346 | -
MLTG2: Maltodextrin glucosidase (maltotetraose) | H2O + Maltotetraose -> D-Glucose + Maltotriose | cytosol | - | ECOR55_cds_1346 | -
MLTG1: Maltodextrin glucosidase (maltotriose) | H2O + Maltotriose -> D-Glucose + Maltose | cytosol | 3.2.1.20 | ECOR55_cds_1346 | -
TREH: Alpha,alpha-trehalase | H2O + Trehalose -> 2 D-Glucose | cytosol | 3.2.1.28 | ECOR55_cds_3234 | -
UGLT: UDPglucose--hexose-1-phosphate uridylyltransferase | Alpha-D-Galactose 1-phosphate + UDPglucose <-> D-Glucose 1-phosphate + UDPgalactose | cytosol | 2.7.7.12 | ECOR55_cds_0534 | -
UDPG4E: UDPglucose 4-epimerase | UDPglucose <-> UDPgalactose | cytosol | 5.1.3.2 | ECOR55_cds_0252 or ECOR55_cds_0535 or ECOR55_cds_0649 or ECOR55_cds_4544 or ECOR55_cds_4545 | -
AAMYLpp: Alpha-amylase (periplasm) | 1,4-alpha-D-glucan -> Maltohexaose | periplasm | - | ECOR55_cds_3290 | -
AB6PGH: Arbutin 6-phosphate glucohydrolase | Arbutin 6-phosphate + H2O -> D-Glucose 6-phosphate + Hydroquinone | cytosol | 3.2.1.86 | ECOR55_cds_1655 or ECOR55_cds_3796 | -
ACM6PH: N-acetylmuramate 6-phosphate hydrolase | N-acetylmuramate 6-phosphate + H2O -> N-Acetyl-D-glucosamine 6-phosphate + D-Lactate | cytosol | 4.2.1.126 | ECOR55_cds_0147 | -
AGDC: N-acetylglucosamine-6-phosphate deacetylase | N-Acetyl-D-glucosamine 6-phosphate + H2O -> Acetate + D-Glucosamine 6-phosphate | cytosol | 3.5.1.25 | ECOR55_cds_1576 or ECOR55_cds_2857 | -
G6PDA: Glucosamine-6-phosphate deaminase | D-Glucosamine 6-phosphate + H2O -> D-Fructose 6-phosphate + Ammonium | cytosol | 3.5.99.6 | ECOR55_cds_1171 or ECOR55_cds_1577 or ECOR55_cds_3799 | -
AMANAPEr: N-acetylmannosamine 6-phosphate epimerase | N-Acetyl-D-mannosamine 6-phosphate <-> N-Acetyl-D-glucosamine 6-phosphate | cytosol | 5.1.3.9 | ECOR55_cds_1246 | -
ACNML: N-Acetylneuraminate lyase | N-Acetylneuraminate -> N-Acetyl-D-mannosamine + Pyruvate | cytosol | 4.1.3.3 | ECOR55_cds_1248 | -
AMANK: N-acetyl-D-mannosamine kinase | N-Acetyl-D-mannosamine + ATP -> N-Acetyl-D-mannosamine 6-phosphate + ADP + H+ | cytosol | 2.7.1.60 | ECOR55_cds_0043 or ECOR55_cds_1245 or ECOR55_cds_4716 | -
ALDD3y: Aldehyde dehydrogenase (propanal, NADP) | H2O + NADP+ + Propanal -> 2 H+ + NADPH + Propionate (n-C3:0) | cytosol | - | ECOR55_cds_1028 or ECOR55_cds_2813 or ECOR55_cds_3304 | -
ACCOAL: Acetate-CoA ligase (ADP-forming) | ATP + CoA + Propionate (n-C3:0) -> ADP + Phosphate + Propanoyl-CoA | cytosol | 6.2.1.13 | ECOR55_cds_2606 or ECOR55_cds_3422 | -
MCITS: 2-methylcitrate synthase | H2O + Oxaloacetate + Propanoyl-CoA -> 2-Methylcitrate + CoA + H+ | cytosol | 2.3.3.5 | ECOR55_cds_3424 | -
MCITD: 2-methylcitrate dehydratase | 2-Methylcitrate -> Cis-2-Methylaconitate + H2O | cytosol | 4.2.1.79 | ECOR55_cds_3423 | -
MICITDr: 2-methylisocitrate dehydratase | Cis-2-Methylaconitate + H2O <-> Methylisocitrate | cytosol | 4.2.1.99 | ECOR55_cds_0549 or ECOR55_cds_3897 | -
PCNO: Propanoyl-CoA:NADP+ 2-oxidoreductase | NADP+ + Propanoyl-CoA <-> H+ + NADPH + Propenoyl-CoA | cytosol | 1.3.1.-, 1.3.1.84 | ECOR55_cds_1277 | -
PTA2: Phosphate acetyltransferase | Phosphate + Propanoyl-CoA -> CoA + Propanoyl phosphate | cytosol | 2.3.1.222, 2.3.1.8 | ECOR55_cds_0259 or ECOR55_cds_4627 | -
PPAKr: Propionate kinase | ADP + Propanoyl phosphate <-> ATP + Propionate (n-C3:0) | cytosol | 2.7.2.15 | ECOR55_cds_0260 or ECOR55_cds_1151 or ECOR55_cds_4622 | -
ALDD4: Aldehyde dehydrogenase (butanal, NAD) | Butanal + H2O + NAD+ -> Butyrate (n-C4:0) + 2 H+ + NADH | cytosol | - | - | -
BUTCT: Acetyl-CoA:butyrate-CoA transferase | Acetyl-CoA + Butyrate (n-C4:0) -> Acetate + Butanoyl-CoA | cytosol | 2.8.3.8 | ECOR55_cds_0330 and ECOR55_cds_0331 | -
ALLK: Allose kinase | D-Allose + ATP -> ADP + D-Allose 6-phosphate + H+ | cytosol | 2.7.1.55 | ECOR55_cds_2630 | -
ALLPI: Allose 6-phosphate isomerase | D-Allose 6-phosphate <-> Allulose 6-phosphate | cytosol | 5.3.1.6 | ECOR55_cds_2636 | -
ALLTAMH: Allantoate amidohydrolase | Allantoate + 2 H2O + 2 H+ -> CO2 + 2 Ammonium + (-)-Ureidoglycolate | cytosol | 3.5.3.9 | ECOR55_cds_1458 | -
ALTRH: Altronate hydrolase | D-Altronate -> 2-Dehydro-3-deoxy-D-gluconate + H2O | cytosol | 4.2.1.7 | ECOR55_cds_1130 | -
DDGLK: 2-dehydro-3-deoxygluconokinase | 2-Dehydro-3-deoxy-D-gluconate + ATP -> 2-Dehydro-3-deoxy-D-gluconate 6-phosphate + ADP + H+ | cytosol | 2.7.1.178, 2.7.1.45 | ECOR55_cds_1282 or ECOR55_cds_1288 or ECOR55_cds_3242 | -
ARABDI: L-fucose isomerase | D Arabinose <-> D-Ribulose | cytosol | 5.3.1.3 | ECOR55_cds_1758 | -
ARAI: L-arabinose isomerase | L-Arabinose <-> L-Ribulose | cytosol | 5.3.1.4, 5.3.1.5 | ECOR55_cds_2993 | -
RBK_L1: L-ribulokinase (L-ribulose) | ATP + L-Ribulose -> ADP + H+ + L-Ribulose 5-phosphate | cytosol | 2.7.1.16 | ECOR55_cds_2994 | -
RBP4E: L-ribulose-phosphate 4-epimerase | L-Ribulose 5-phosphate <-> D-Xylulose 5-phosphate | cytosol | 5.1.3.4 | ECOR55_cds_2745 or ECOR55_cds_2992 or ECOR55_cds_3303 | -
ASCBPL: L-ascorbate 6-phosphate lactonase | L-ascorbate-6-phosphate + H2O -> 3-keto-L-gulonate-6-phosphate + H+ | cytosol | 3.1.1.- | ECOR55_cds_2739 | -
KG6PDC: 3-keto-L-gulonate 6-phosphate decarboxylase | 3-keto-L-gulonate-6-phosphate + H+ -> CO2 + L-Xylulose 5-phosphate | cytosol | 4.1.1.85 | ECOR55_cds_2743 or ECOR55_cds_3301 | -
X5PL3E: L-xylulose 5-phosphate 3-epimerase | L-Xylulose 5-phosphate -> L-Ribulose 5-phosphate | cytosol | 5.-.-.-, 5.1.3.22 | ECOR55_cds_2744 or ECOR55_cds_3302 | -
BGLA1: 6-phospho-beta-glucosidase | 6-Phospho-beta-D-glucosyl-(1,4)-D-glucose + H2O -> D-Glucose 6-phosphate + D-Glucose | cytosol | - | ECOR55_cds_2130 or ECOR55_cds_3796 | -
CDGUNPD: 3,5-cyclic-nucleotide phosphodiesterase | Cyclic diguanosine monophosphate + H2O -> 5-Phosphoguanylyl(3->5)guanosine + H+ | cytosol | - | ECOR55_cds_0039 or ECOR55_cds_0091 or ECOR55_cds_0332 or ECOR55_cds_0476 or ECOR55_cds_0613 or ECOR55_cds_1401 or ECOR55_cds_2395 or ECOR55_cds_2595 or ECOR55_cds_3240 or ECOR55_cds_3246 or ECOR55_cds_3439 or ECOR55_cds_4537 | -
CYTDH: Cytidine hydrolase | Cytidine + H2O -> Cytosine + D-Ribose | cytosol | 3.2.2.3, 3.2.2.8 | ECOR55_cds_0393 or ECOR55_cds_1559 | -
RBK: Ribokinase | ATP + D-Ribose -> ADP + H+ + Alpha-D-Ribose 5-phosphate | cytosol | 2.7.1.15 | ECOR55_cds_3764 or ECOR55_cds_4144 or ECOR55_cds_4857 | -
PPM: Phosphopentomutase | Alpha-D-Ribose 1-phosphate <-> Alpha-D-Ribose 5-phosphate | cytosol | 5.4.2.2, 5.4.2.7 | ECOR55_cds_2908 or ECOR55_cds_3193 | -
R5PP: Ribose 5-phosphate phosphatase | H2O + Alpha-D-Ribose 5-phosphate -> Phosphate + D-Ribose | cytosol | - | ECOR55_cds_0263 or ECOR55_cds_0602 or ECOR55_cds_1574 or ECOR55_cds_1864 or ECOR55_cds_3821 | -
DAPAL: 2,3-diaminopropionate amonnia lyase | 2,3-diaminopropionate + H2O + H+ -> 2 Ammonium + Pyruvate | cytosol | 4.3.1.15 | ECOR55_cds_1686 | -
DC6PH: Diacetylchitobiose-6-phosphate hydrolase | Diacetylchitobiose-6-phosphate + H2O -> N-Acetyl-D-glucosamine 6-phosphate + N-Acetyl-D-glucosamine | cytosol | - | ECOR55_cds_2130 | -
DKGLCNR1: 2,5-diketo-D-gluconate reductase | 2,5-diketo-D-gluconate + H+ + NADPH -> 2-Dehydro-L-gulonate + NADP+ | cytosol | - | ECOR55_cds_1029 or ECOR55_cds_4724 | -
2DGULRGx: 2-Dehydro-L-gulonate reductase to gluconate (NADH) | 2-Dehydro-L-gulonate + H+ + NADH -> D-Gluconate + NAD+ | cytosol | - | ECOR55_cds_3272 | -
5DKGR: 5-keto-D-gluconate 5-reductase | D-Gluconate + NAD+ <-> 5-Dehydro-D-gluconate + H+ + NADH | cytosol | - | ECOR55_cds_1696 or ECOR55_cds_4134 | -
5DGLCNR: 5-dehydro-D-gluconate reductase | 5-Dehydro-D-gluconate + H+ + NADPH -> D-Gluconate + NADP+ | cytosol | 1.1.1.69 | ECOR55_cds_4134 | -
GNK: Gluconokinase | ATP + D-Gluconate -> 6-Phospho-D-gluconate + ADP + H+ | cytosol | 2.7.1.12 | ECOR55_cds_3124 | -
GNP: Phosphogluconate phosphatase | 6-Phospho-D-gluconate + H2O -> D-Gluconate + Phosphate | cytosol | - | ECOR55_cds_1864 or ECOR55_cds_3801 | -
IDOND: L-idonate 5-dehydrogenase | 5-Dehydro-D-gluconate + H+ + NADH <-> L-Idonate + NAD+ | cytosol | 1.1.1.264, 1.1.1.366 | - | -
2DGULRGy: 2-Dehydro-L-gulonate reductase to gluconate (NADPH) | 2-Dehydro-L-gulonate + H+ + NADPH -> D-Gluconate + NADP+ | cytosol | - | ECOR55_cds_3272 | -
2DGULRx: 2-dehydro-L-gulonate reductase (NADH) | 2-Dehydro-L-gulonate + H+ + NADH -> L-Idonate + NAD+ | cytosol | - | ECOR55_cds_3272 | -
2DGULRy: 2-dehydro-L-gulonate reductase (NADPH) | 2-Dehydro-L-gulonate + H+ + NADPH -> L-Idonate + NADP+ | cytosol | - | ECOR55_cds_3272 | -
DKGLCNR2x: 2,5-diketo-D-gluconate reductase (NADH) | 2,5-diketo-D-gluconate + H+ + NADH -> 5-Dehydro-D-gluconate + NAD+ | cytosol | - | ECOR55_cds_3272 | -
DKGLCNR2y: 2,5-diketo-D-gluconate reductase (NADPH) | 2,5-diketo-D-gluconate + H+ + NADPH -> 5-Dehydro-D-gluconate + NADP+ | cytosol | 1.1.1.215 | ECOR55_cds_3272 | -
DRBK: Deoxyribokinase | ATP + Deoxyribose -> 2-Deoxy-D-ribose 5-phosphate + ADP + H+ | cytosol | 2.7.1.15 | ECOR55_cds_4144 | -
DRPA: Deoxyribose-phosphate aldolase | 2-Deoxy-D-ribose 5-phosphate -> Acetaldehyde + Glyceraldehyde 3-phosphate | cytosol | 4.1.2.4 | ECOR55_cds_2906 | -
ALDD2y: Aldehyde dehydrogenase (acetaldehyde, NADP) | Acetaldehyde + H2O + NADP+ -> Acetate + 2 H+ + NADPH | cytosol | 1.2.1.-, 1.2.1.4, 1.2.1.5 | ECOR55_cds_1021 or ECOR55_cds_1028 or ECOR55_cds_1442 or ECOR55_cds_2813 or ECOR55_cds_3304 | -
PPM2: Phosphopentomutase 2 (deoxyribose) | 2-Deoxy-D-ribose 1-phosphate <-> 2-Deoxy-D-ribose 5-phosphate | cytosol | 5.4.2.7 | ECOR55_cds_2908 | -
DTARTD: D(-)-tartrate dehydratase | D-tartrate -> H2O + Oxaloacetate | cytosol | 4.2.1.81 | ECOR55_cds_1796 or ECOR55_cds_2669 or ECOR55_cds_4245 | -
F1PP: D-fructose 1-phosphate phosphatase | D-Fructose 1-phosphate + H2O -> D-Fructose + Phosphate | cytosol | - | ECOR55_cds_0263 or ECOR55_cds_0602 or ECOR55_cds_1864 or ECOR55_cds_3821 | -
FCI: L-fucose isomerase | L-Fucose <-> L-fuculose | cytosol | 5.3.1.3 | ECOR55_cds_1758 | -
FCLK: L-fuculokinase | ATP + L-fuculose -> ADP + L-Fuculose 1-phosphate + H+ | cytosol | 2.7.1.51 | ECOR55_cds_1757 | -
FFSD: Beta-fructofuranosidase | H2O + Sucrose 6-phosphate -> D-Fructose + D-Glucose 6-phosphate | cytosol | 3.2.1.26 | - | -
FRUK: Fructose-1-phosphate kinase | ATP + D-Fructose 1-phosphate -> ADP + D-Fructose 1,6-bisphosphate + H+ | cytosol | 2.7.1.56 | ECOR55_cds_0387 | -
FRULYSK: Fructoselysine Kinase | ATP + Fructoselysine -> ADP + Fructoselysine Phosphate + H+ | cytosol | - | - | -
G2PP: Glycerol-2-phosphate phosphatase | Glycerol 2-phosphate + H2O -> Glycerol + Phosphate | cytosol | 3.1.3.19 | ECOR55_cds_0054 | -
G2PPpp: Glycerol 2-phosphate phosphatase (periplasmic) | Glycerol 2-phosphate + H2O -> Glycerol + Phosphate | periplasm | 3.1.3.19 | ECOR55_cds_1325 or ECOR55_cds_2587 | -
GALCTD: Galactarate dehydratase | D-Galactarate -> 5-Dehydro-4-deoxy-D-glucarate + H2O | cytosol | 4.2.1.42 | ECOR55_cds_1160 | -
GLCRAL: 5-dehydro-4-deoxyglucarate aldolase | 5-Dehydro-4-deoxy-D-glucarate -> 2-Hydroxy-3-oxopropanoate + Pyruvate | cytosol | 4.1.2.20 | ECOR55_cds_1158 | -
HPYRI: Hydroxypyruvate isomerase | Hydroxypyruvate <-> 2-Hydroxy-3-oxopropanoate | cytosol | 5.3.1.22 | ECOR55_cds_1451 or ECOR55_cds_2421 | -
TRSARr: Tartronate semialdehyde reductase | 2-Hydroxy-3-oxopropanoate + H+ + NADH <-> (R)-Glycerate + NAD+ | cytosol | 1.1.1.60 | ECOR55_cds_1157 or ECOR55_cds_1452 or ECOR55_cds_1820 | -
GALCTLO: L-galactonate oxidoreductase | L-Galactonate + NAD+ -> H+ + NADH + D-Tagaturonate | cytosol | 1.1.1. | ECOR55_cds_2884 | -
GUI2: Glucuronate isomerase (D-galacturonate) | D-Galacturonate <-> D-Tagaturonate | cytosol | 5.3.1.12 | ECOR55_cds_1131 | -
TAGURr: Tagaturonate reductase | D-Altronate + NAD+ <-> H+ + NADH + D-Tagaturonate | cytosol | 1.1.1.58 | ECOR55_cds_4202 | -
GALCTND: Galactonate dehydratase | D-Galactonate -> 2-Dehydro-3-deoxy-D-galactonate + H2O | cytosol | 4.2.1.140, 4.2.1.6 | ECOR55_cds_3826 | -
DDGALK: 2-dehydro-3-deoxygalactonokinase | 2-Dehydro-3-deoxy-D-galactonate + ATP -> 2-Dehydro-3-deoxy-D-galactonate 6-phosphate + ADP + H+ | cytosol | 2.7.1.178, 2.7.1.58 | ECOR55_cds_3672 or ECOR55_cds_3824 | -
GALM2pp: Aldose-1-epimerase | Beta D-Galactose -> D-Galactose | periplasm | 5.1.3.3 | ECOR55_cds_0532 | -
GALS3: A-galactosidase (melibiose) | H2O + Melibiose -> D-Galactose + D-Glucose | cytosol | 3.2.1.22 | ECOR55_cds_2667 | -
GALKr: Galactokinase | ATP + D-Galactose <-> ADP + Alpha-D-Galactose 1-phosphate + H+ | cytosol | 2.7.1.6 | ECOR55_cds_0514 or ECOR55_cds_0533 | -
GLCRD: Glucarate dehydratase | D-Glucarate -> 5-Dehydro-4-deoxy-D-glucarate + H2O | cytosol | 4.2.1.40 | ECOR55_cds_1772 or ECOR55_cds_1773 | -
GLTPD: Galactitol-1-phosphate dehydrogenase | Galactitol 1-phosphate + NAD+ <-> H+ + NADH + D-Tagatose 6-phosphate | cytosol | 1.1.1.251 | ECOR55_cds_0467 or ECOR55_cds_2083 or ECOR55_cds_4281 | -
PFK_2: Phosphofructokinase | ATP + D-Tagatose 6-phosphate -> ADP + H+ + D-Tagatose 1,6-biphosphate | cytosol | 2.7.1.11, 2.7.1.144, 2.7.1.56 | ECOR55_cds_2140 or ECOR55_cds_3594 | -
HPYRP: 3-phosphohydroxypyruvate phosphatase | 3-Phosphohydroxypyruvate + H2O -> Hydroxypyruvate + Phosphate | cytosol | - | ECOR55_cds_2048 | -
HPYRRx: Hydroxypyruvate reductase (NADH) | H+ + Hydroxypyruvate + NADH -> (R)-Glycerate + NAD+ | cytosol | 1.1.1.26, 1.1.1.29, 1.1.1.81 | ECOR55_cds_0793 or ECOR55_cds_3272 | -
HPYRRy: Hydroxypyruvate reductase (NADPH) | H+ + Hydroxypyruvate + NADPH -> (R)-Glycerate + NADP+ | cytosol | 1.1.1.79, 1.1.1.81 | ECOR55_cds_0793 or ECOR55_cds_3272 | -
INOSR: Ketoinositol reductase | 2-Inosose + H+ + NADPH -> Myo-Inositol + NADP+ | cytosol | - | ECOR55_cds_0829 or ECOR55_cds_3121 | -
INOSTO: Myo-Inositol:oxygen oxidoreductase | Myo-Inositol + O2 <-> D-Glucuronate + H2O + H+ | cytosol | 1.13.99.1 | - | -
GUI1: Glucuronate isomerase (D-glucuronate) | D-Glucuronate <-> D-Fructuronate | cytosol | 5.3.1.12 | ECOR55_cds_1131 | -
MANAO: Mannonate oxidoreductase | D-Mannonate + NAD+ <-> D-Fructuronate + H+ + NADH | cytosol | 1.1.1.57 | ECOR55_cds_0381 or ECOR55_cds_2853 or ECOR55_cds_4175 | -
LACZ: B-galactosidase | H2O + Lactose -> D-Galactose + D-Glucose | cytosol | 3.2.1.108, 3.2.1.23 | ECOR55_cds_1115 or ECOR55_cds_3417 | -
LACZpp: B-galactosidase | H2O + Lactose -> D-Galactose + D-Glucose | periplasm | 3.2.1.108, 3.2.1.23 | ECOR55_cds_0426 | -
LYXI: Lyxose isomerase | L-Lyxose -> L-Xylulose | cytosol | 5.3.1.- | ECOR55_cds_3581 | -
XYLK2: L-xylulokinase | ATP + L-Xylulose -> ADP + H+ + L-Xylulose 5-phosphate | cytosol | 2.7.1.53 | ECOR55_cds_2994 or ECOR55_cds_3300 | -
MALDDH: Malate decarboxylating oxidoreductase (decarboxylating) | D-Malate + NAD+ -> CO2 + NADH + Pyruvate | cytosol | 1.1.1.83 | ECOR55_cds_2058 | -
MANPGH: 2-O-alpha-mannosyl-6-phosphate-D-glycerate hydrolase | H2O + 2(alpha-D-Mannosyl-6-phosphate)-D-glycerate -> (R)-Glycerate + D-Mannose 6-phosphate | cytosol | 3.2.1.170 | - | -
MN6PP: Mannose 6-phosphate phosphatase | H2O + D-Mannose 6-phosphate -> D-Mannose + Phosphate | cytosol | - | ECOR55_cds_0602 or ECOR55_cds_2136 or ECOR55_cds_3698 or ECOR55_cds_3821 | -
HEX4: Hexokinase (D-mannose:ATP) | ATP + D-Mannose -> ADP + H+ + D-Mannose 6-phosphate | cytosol | 2.7.1.1, 2.7.1.7 | - | -
PMANM: Phosphomannomutase | D-Mannose 1-phosphate <-> D-Mannose 6-phosphate | cytosol | 5.4.2.8 | ECOR55_cds_0511 | -
METGLCUR: 1-O-Methyl-Beta-D-glucuronidase | H2O + 1-O-methyl-Beta-D-glucuronate -> D-Glucuronate + Methanol | cytosol | - | ECOR55_cds_4240 | -
MNNH: D-mannonate hydrolyase | D-Mannonate -> 2-Dehydro-3-deoxy-D-gluconate + H2O | cytosol | 4.2.1.8 | ECOR55_cds_2852 | -
OBTFL: 2-Oxobutanoate formate lyase | 2-Oxobutanoate + CoA -> Formate + Propanoyl-CoA | cytosol | 2.3.1.54 | ECOR55_cds_2904 or (ECOR55_cds_0679 and ECOR55_cds_0680) or (ECOR55_cds_0679 and ECOR55_cds_1150) or (ECOR55_cds_4615 and ECOR55_cds_4616) or (ECOR55_cds_0010 and ECOR55_cds_0679 and ECOR55_cds_0680) | -
FORCT: Formyl-CoA Transferase | Formyl-CoA(4-) + Oxalate <-> Formate + Oxalyl-CoA | cytosol | 2.8.3.16 | ECOR55_cds_0194 | -
OXCDC: Oxalyl-CoA decarboxylase | H+ + Oxalyl-CoA -> CO2 + Formyl-CoA(4-) | cytosol | 4.1.1.8 | ECOR55_cds_0195 | -
PACCOAL: Phenylacetate-CoA ligase | ATP + CoA + Phenylacetic acid -> AMP + Phenylacetyl-CoA + Diphosphate | cytosol | 6.2.1.30 | ECOR55_cds_2336 | -
PACCOAE: Ring 1,2-phenylacetyl-CoA epoxidase (NADPH) | H+ + NADPH + O2 + Phenylacetyl-CoA -> H2O + NADP+ + Ring 1,2-epoxyphenylacetyl-CoA | cytosol | - | - | -
REPHACCOAI: Ring 1,2-epoxyphenylacetyl-CoA isomerase (oxepin-CoA forming) | Ring 1,2-epoxyphenylacetyl-CoA <-> 2-oxepin-2(3H)-ylideneacetyl-CoA | cytosol | - | - | -
OXCOAHDH: Oxepin-CoA hydrolase/ 3-oxo-5,6-dehydrosuberyl-CoA semialdehyde dehydrogenase (NADP+) | 2-oxepin-2(3H)-ylideneacetyl-CoA + 2 H2O + NADP+ -> 3-oxo-5,6-dehydrosuberyl-CoA + 2 H+ + NADPH | cytosol | - | - | -
OXDHCOAT: 3-oxo-5,6-dehydrosuberyl-CoA thiolase | 3-oxo-5,6-dehydrosuberyl-CoA + CoA -> 2,3-dehydroadipyl-CoA + Acetyl-CoA | cytosol | 2.3.1.223 | - | -
DHACOAH: 2,3-dehydroadipyl-CoA hydratase | 2,3-dehydroadipyl-CoA + H2O <-> (3S)-3-Hydroxyadipyl-CoA | cytosol | 4.2.1.17 | ECOR55_cds_0217 or ECOR55_cds_3658 | -
HADPCOADH3: 3-hydroxyadipyl-CoA dehydrogenase (NAD+) | (3S)-3-Hydroxyadipyl-CoA + NAD+ <-> H+ + NADH + 3-Oxoadipyl-CoA | cytosol | 1.1.1.157, 1.1.1.35 | - | -
ACACCT: Acetyl-CoA:acetoacetyl-CoA transferase | Acetoacetate + Acetyl-CoA -> Acetoacetyl-CoA + Acetate | cytosol | 2.8.3.8, 2.8.3.9 | ECOR55_cds_2170 or (ECOR55_cds_0330 and ECOR55_cds_0331) | -
HXCT: Acetyl-CoA:hexanoate-CoA transferase | Acetyl-CoA + Hexanoate (n-C6:0) -> Acetate + Hexanoyl-CoA (n-C6:0CoA) | cytosol | 2.8.3.8 | ECOR55_cds_0330 and ECOR55_cds_0331 | -
PGLYCP: Phosphoglycolate phosphatase | 2-Phosphoglycolate + H2O -> Glycolate + Phosphate | cytosol | 3.1.3.18 | ECOR55_cds_3188 | -
GLYCTO2: Glycolate oxidase | Glycolate + Ubiquinone-8 -> Glyoxylate + Ubiquinol-8 | cytosol | - | ECOR55_cds_0989 and ECOR55_cds_0990 and ECOR55_cds_0991 | -
GLYCTO3: Glycolate oxidase | Glycolate + Menaquinone 8 -> Glyoxylate + Menaquinol 8 | cytosol | - | ECOR55_cds_2177 or (ECOR55_cds_0989 and ECOR55_cds_0990 and ECOR55_cds_0991) | -
GLYCTO4: Glycolate oxidase | 2-Demethylmenaquinone 8 + Glycolate -> 2-Demethylmenaquinol 8 + Glyoxylate | cytosol | - | ECOR55_cds_0989 and ECOR55_cds_0990 and ECOR55_cds_0991 | -
PHYTSpp: Phytase (periplasm) | 6 H2O + Myo-Inositol hexakisphosphate -> Myo-Inositol + 6 Phosphate | periplasm | - | ECOR55_cds_0752 | -
PPDOy: Propane-1,2-diol:NADP+ 1-oxidoreductase | H+ + D-Lactaldehyde + NADPH -> (R)-Propane-1,2-diol + NADP+ | cytosol | 1.1.1 | ECOR55_cds_3429 | -
PPPNDO: Phenylpropanoate Dioxygenase | H+ + NADH + O2 + Phenylpropanoate -> Cis-3-(3-carboxyethyl)-3,5-cyclohexadiene-1,2-diol + NAD+ | cytosol | 1.14.12.19 | - | -
DHPPD: 2,3-dihydroxyphenylpropionate dehydrogenase | Cis-3-(3-carboxyethyl)-3,5-cyclohexadiene-1,2-diol + NAD+ -> 3-(2,3-Dihydroxyphenyl)propanoate + H+ + NADH | cytosol | 1.3.1.87 | - | -
HPPPNDO: 2,3-dihydroxypheylpropionate 1,2-dioxygenase | 3-(2,3-Dihydroxyphenyl)propanoate + O2 -> H+ + 2-Hydroxy-6-oxonona-2,4-diene-1,9-dioate | cytosol | 1.13.11.16 | - | -
HKNDDH: 2-hydroxy-6-ketonona-2,4-dienedioic acid hydrolase | H2O + 2-Hydroxy-6-oxonona-2,4-diene-1,9-dioate -> H+ + 2-Oxopent-4-enoate + Succinate | cytosol | 3.7.1.14 | - | -
OP4ENH: 2-oxopent-4-enoate hydratase | H2O + 2-Oxopent-4-enoate -> 4-Hydroxy-2-oxopentanoate | cytosol | 4.2.1.80 | - | -
HOPNTAL: 4-hydroxy-2-oxopentanoate aldolase | 4-Hydroxy-2-oxopentanoate -> Acetaldehyde + Pyruvate | cytosol | 4.1.2.n4, 4.1.3.39 | - | -
R5PPpp: Ribose 5-phosphate phosphatase | H2O + Alpha-D-Ribose 5-phosphate -> Phosphate + D-Ribose | periplasm | - | ECOR55_cds_1325 or ECOR55_cds_2587 | -
RMI: L-rhamnose isomerase | L-Rhamnose <-> L-Rhamnulose | cytosol | 5.3.1.14 | ECOR55_cds_3581 | -
RMK: Rhamnulokinase | ATP + L-Rhamnulose -> ADP + H+ + L-Rhamnulose 1-phosphate | cytosol | 2.7.1.5 | ECOR55_cds_3582 | -
RU5PP: Ribulose-5-Phosphate Phosphatase | H2O + D-Ribulose 5-phosphate -> Phosphate + D-Ribulose | cytosol | - | ECOR55_cds_0263 | -
TAG1PK: D Tagatose 1 phosphate kinase | ATP + D-Tagatose-1-phosphate -> ADP + 3 H+ + D-Tagatose 1,6-biphosphate | cytosol | - | ECOR55_cds_2140 | -
TARTD: L(+)-tartrate dehydratase | L-tartrate -> H2O + Oxaloacetate | cytosol | 4.2.1.32 | ECOR55_cds_1098 or (ECOR55_cds_1097 and ECOR55_cds_1098) | -
TAUDO: Taurine dioxygenase | 2-Oxoglutarate + O2 + Taurine -> Aminoacetaldehyde + CO2 + H+ + Sulfite + Succinate | cytosol | 1.14.11.17 | ECOR55_cds_1311 | -
TREHpp: Alpha,alpha-trehalase (periplasm) | H2O + Trehalose -> 2 D-Glucose | periplasm | 3.2.1.28 | ECOR55_cds_2300 | -
UACGALPpp: UDP-N-acetyl-D-galactosamine pyrophosphohydrolase (periplasm) | H2O + UDP-N-acetyl-D-galactosamine -> N-Acetyl-D-galactosamine 1-phosphate + 2 H+ + UMP | periplasm | 3.6.1.45 | ECOR55_cds_1427 | -
ACGAL1PPpp: N-acetyl-D-galactosamine 1-phosphatase (periplasm) | N-Acetyl-D-galactosamine 1-phosphate + H2O -> N-Acetyl-D-galactosamine + Phosphate | periplasm | 3.1.3.10 | - | -
UACGAMPpp: UDP-N-acetyl-D-glucosamine pyrophosphohydrolase (periplasm) | H2O + UDP-N-acetyl-D-glucosamine -> N-Acetyl-D-glucosamine 1-phosphate + 2 H+ + UMP | periplasm | 3.6.1.45 | ECOR55_cds_1427 | -
UDPGALPpp: UDPgalactose pyrophosphohydrolase | H2O + UDPgalactose -> Alpha-D-Galactose 1-phosphate + 2 H+ + UMP | periplasm | 3.6.1.45 | ECOR55_cds_1427 | -
GAL1PPpp: D-galactose 1-phosphatase | Alpha-D-Galactose 1-phosphate + H2O -> D-Galactose + Phosphate | periplasm | 3.1.3.94 | ECOR55_cds_0767 | -
UDPGPpp: UDPglucose pyrophosphohydrolase | H2O + UDPglucose -> D-Glucose 1-phosphate + 2 H+ + UMP | periplasm | 3.6.1.45, 3.6.1.8, 3.6.1.9 | ECOR55_cds_1427 | -
UGLCURPpp: UDP-D-glucuronate pyrophosphohydrolase (periplasm) | H2O + UDP-D-glucuronate -> D-Glucuronate 1-phosphate + 2 H+ + UMP | periplasm | - | ECOR55_cds_1427 | -
URIH: Uridine hydrolase | H2O + Uridine -> D-Ribose + Uracil | cytosol | 3.2.2.3 | ECOR55_cds_0393 or ECOR55_cds_1559 | -
XYLI1: Xylose isomerase | D-Xylose <-> D-Xylulose | cytosol | 5.3.1.5 | ECOR55_cds_3284 | -
XYLK: Xylulokinase | ATP + D-Xylulose -> ADP + H+ + D-Xylulose 5-phosphate | cytosol | 2.7.1.17 | ECOR55_cds_1786 or ECOR55_cds_2994 or ECOR55_cds_3078 or ECOR55_cds_3283 | -